One subsystem of Path2Models BMID000000140692, a genome-scale metabolic model of Ignicoccus hospitalis (strain KIN4/I / DSM 18386 / JCM 14125): 3 reactions and 3 genes.
The model assigns no subsystems; reactions are grouped by the KEGG pathway of their KEGG reaction, so a group may be only a fragment of its pathway. Arrows are two-way because the pipeline did not curate directions.

- Dolichyl diphosphate + MNXM9288 <-> Protein asparagine + MNXM9308 in the intracellular. R05976_c (EC 2.4.99.18), encoded by IGNI_RS00100. KEGG R05976.
- UDP-N-acetyl-alpha-D-glucosamine(2-) + Dolichyl phosphate <-> UMP(2-) + N-Acetyl-D-glucosaminyldiphosphodolichol in the intracellular. UDP-N-acetyl-D-glucosamine:dolichyl-phosphate N-acetyl-D-glucosamine phosphotransferase (EC 2.7.8.15), encoded by IGNI_RS03995. KEGG R01007, R05969.
- H(+) + GDP-alpha-D-mannose + Dolichyl phosphate <-> Dolichyl phosphate D-mannose + GDP(2-) in the intracellular. GDPmannose:dolichyl-phosphate O-beta-D-mannosyltransferase (EC 2.4.1.83), encoded by IGNI_RS02285. KEGG R01009.

Genes: IGNI_RS00100, IGNI_RS03995, IGNI_RS02285

Subsystem: N-Glycan biosynthesis